Lactobacillus acidipiscis KCTC 13900 (Tjmoutinho/Lactobacillus): Glyoxylate and dicarboxylate metabolism
Organism: Ligilactobacillus acidipiscis KCTC 13900
6 reactions and 7 genes.
The model file names no subsystems; reactions are grouped by the subsystem or pathway that their identifiers have in BiGG, VMH, KEGG or MetaCyc, so a group may be only a fragment of its pathway.

1. (R)-Glycerate:NAD+ oxidoreductase, EC 1.1.1.60
   NAD + Glycerate ⇌ NADH + H+ + Tartronate semialdehyde  (cytosol)
   Genes: (1046599_._3_._peg_._1726 or 1046599_._3_._peg_._1727 or 1046599_._3_._peg_._1820 or 1046599_._3_._peg_._1821) or (1046599_._3_._peg_._1726 or 1046599_._3_._peg_._1727 or 1046599_._3_._peg_._1820 or 1046599_._3_._peg_._1821)

2. (R)-Glycerate:NADP+ oxidoreductase, EC 1.1.1.60
   NADP + Glycerate ⇌ NADPH + H+ + Tartronate semialdehyde  (cytosol)
   Genes: (1046599_._3_._peg_._1726 or 1046599_._3_._peg_._1727 or 1046599_._3_._peg_._1820 or 1046599_._3_._peg_._1821) or (1046599_._3_._peg_._1726 or 1046599_._3_._peg_._1727 or 1046599_._3_._peg_._1820 or 1046599_._3_._peg_._1821)

3. rxn03440, EC 4.2.1.148
   L-erythro-3-Methylmalyl-CoA ⇌ H2O + Mesaconyl-CoA  (cytosol)
   Genes: 1046599_._3_._peg_._532

4. Glycolate:NADP+ oxidoreductase, EC 1.1.1.26, 1.1.1.79
   NADP + Glycolate ⇌ NADPH + Glyoxalate + H+  (cytosol)
   Genes: 1046599_._3_._peg_._515 and 1046599_._3_._peg_._515

5. Glycolate:NAD+ oxidoreductase, EC 1.1.1.26, 1.1.1.29, 1.1.99.14
   NAD + Glycolate ⇌ NADH + Glyoxalate + H+  (cytosol)
   Genes: (1046599_._3_._peg_._515 and 1046599_._3_._peg_._515) or 1046599_._3_._peg_._515

6. hydroxypyruvate carboxy-lyase (glycolaldehyde-forming), EC 4.1.1.40
   H+ + Hydroxypyruvate ⇌ CO2 + Glycolaldehyde  (cytosol)
   Genes: 1046599_._3_._peg_._1991

Genes: 1046599_._3_._peg_._1726, 1046599_._3_._peg_._1727, 1046599_._3_._peg_._1820, 1046599_._3_._peg_._1821, 1046599_._3_._peg_._532, 1046599_._3_._peg_._515, 1046599_._3_._peg_._1991